formaldehyde assimilation II (assimilatory RuMP Cycle) in Brevibacterium linens
Subsystem of Brevibacterium_linens_Metacyc (JunGeng/Microbiota-D3), a genome-scale metabolic model of Brevibacterium linens. It holds 5 reactions and 4 genes.

1. ribulose-phosphate 3-epimerase;ribulose phosphate 3-epimerase;pentose-5-phosphate 3-epimerase, EC 5.1.3.1
   D-ribulose 5-phosphate ⇌ D-xylulose 5-phosphate  (system)
   Genes: WP_039207440.1

2. transketolase;D-fructose 6-phosphate:D-glyceraldehyde-3-phosphate glycolaldehydetransferase, EC 2.2.1.1
   D-erythrose 4-phosphate + D-xylulose 5-phosphate ⇌ beta-D-fructofuranose 6-phosphate + D-glyceraldehyde 3-phosphate  (system)
   Genes: WP_062861695.1

3. 6-phosphofructokinase;6-phosphofructose kinase, EC 2.7.1.11
   ATP + beta-D-fructofuranose 6-phosphate → ADP + beta-D-fructose 1,6-bisphosphate + H+  (system)
   Genes: WP_039206350.1

4. fructose-bisphosphate aldolase;fructose-1,6-bisphosphate aldolase;D-fructose-1,6-bisphosphate D-glyceraldehyde-3-phosphate-lyase (glycerone-phosphate-forming);fructose bisphosphate aldolase;D-fructose 1,6-bisphosphate aldolase, EC 4.1.2.13
   beta-D-fructose 1,6-bisphosphate ⇌ glycerone phosphate + D-glyceraldehyde 3-phosphate  (system)
   Genes: WP_062862557.1

5. transketolase;sedoheptulose-7-phosphate:D-glyceraldehyde-3-phosphate glycoaldehyde transferase, EC 2.2.1.1
   Sedoheptulose7-phosphate + D-glyceraldehyde 3-phosphate ⇌ ribose-5-phosphate + D-xylulose 5-phosphate  (system)
   Genes: WP_062861695.1